BiGGr 562_58444: Histidine Metabolism
Organism: Escherichia coli (genome 562.58444)
10 reactions and 9 genes.
The model file names no subsystems; reactions are grouped by the subsystem or pathway that their identifiers have in BiGG, VMH, KEGG or MetaCyc, so a group may be only a fragment of its pathway.

reaction | equation | compartment | EC | gene rule | PMID
phosphoribosylpyrophosphate synthetase | ATP(4-) + D-ribofuranose 5-phosphate(2-) ⇌ adenosine 5'-monophosphate(2-) + hydron + 5-O-phosphonato-alpha-D-ribofuranosyl diphosphate(5-) | cytosol | 2.7.6.1 | OFLCJFEN_02804 | -
ATP phosphoribosyltransferase | ATP(4-) + 5-O-phosphonato-alpha-D-ribofuranosyl diphosphate(5-) → diphosphate(3-) + 1-(5-phospho-beta-D-ribosyl)-ATP(6-) | cytosol | 2.4.2.17 | OFLCJFEN_01817 | -
phosphoribosyl-ATP pyrophosphatase | H2O + 1-(5-phospho-beta-D-ribosyl)-ATP(6-) → hydron + diphosphate(3-) + 1-(5-phosphonato-beta-D-ribosyl)-5'-AMP(4-) | cytosol | 3.6.1.31 | OFLCJFEN_01810 | -
phosphoribosyl-AMP cyclohydrolase | H2O + 1-(5-phosphonato-beta-D-ribosyl)-5'-AMP(4-) → 1-(5-phospho-beta-D-ribosyl)-5-[(5-phospho-beta-D-ribosylamino)methylideneamino]imidazole-4-carboxamide(4-) | cytosol | 3.5.4.19 | OFLCJFEN_01810 | -
1-(5-phosphoribosyl)-5-[(5-phosphoribosylamino)methylideneamino)imidazole-4-carboxamide isomerase | 1-(5-phospho-beta-D-ribosyl)-5-[(5-phospho-beta-D-ribosylamino)methylideneamino]imidazole-4-carboxamide(4-) ⇌ 5-[(5-phospho-1-deoxy-D-ribulos-1-ylimino)methylamino]-1-(5-phospho-beta-D-ribosyl)imidazole-4-carboxamide(4-) | cytosol | 5.3.1.16 | OFLCJFEN_01812 | -
Imidazole-glycerol-3-phosphate synthase | L-glutamine + 5-[(5-phospho-1-deoxy-D-ribulos-1-ylimino)methylamino]-1-(5-phospho-beta-D-ribosyl)imidazole-4-carboxamide(4-) → 5-amino-1-(5-phospho-D-ribosyl)imidazole-4-carboxamide(2-) + D-erythro-1-(imidazol-4-yl)glycerol 3-phosphate(2-) + L-glutamate(1-) + hydron | cytosol | 2.4.2.-, 4.1.3.-, 4.3.2. | OFLCJFEN_01813 and OFLCJFEN_01811 | -
imidazoleglycerol-phosphate dehydratase | D-erythro-1-(imidazol-4-yl)glycerol 3-phosphate(2-) → H2O + 3-(imidazol-4-yl)-2-oxopropyl phosphate(2-) | cytosol | 4.2.1.19 | OFLCJFEN_01814 | -
histidinol-phosphate transaminase | L-glutamate(1-) + 3-(imidazol-4-yl)-2-oxopropyl phosphate(2-) → 2-oxoglutarate(2-) + L-histidinol phosphate(1-) | cytosol | 2.6.1.9 | OFLCJFEN_01815 | -
histidinol-phosphatase | H2O + L-histidinol phosphate(1-) → L-histidinol(1+) + phosphate | cytosol | - | OFLCJFEN_01814 | -
histidinol dehydrogenase | H2O + L-histidinol(1+) + 2 NAD(1-) → 3 hydron + L-histidine zwitterion + 2 NADH(2-) | cytosol | 1.1.1.23 | OFLCJFEN_01816 | -

Genes: OFLCJFEN_01817, OFLCJFEN_01816, OFLCJFEN_01814, OFLCJFEN_02804, OFLCJFEN_01810, OFLCJFEN_01812, OFLCJFEN_01815, OFLCJFEN_01813, OFLCJFEN_01811